# Cationic antimicrobial peptide (CAMP) resistance - Lysinibacillus sp. BS3
KEGG pathway lyi01503
Organism: Lysinibacillus sp. BS3 (Prokaryotes > Bacteria > Bacilli > Lysinibacillus)
Projected from a reference pathway through KEGG orthologs, so not all of it need apply to this organism.
Only part of this genome's gene assignments is listed here.
Class: Human Diseases > Drug resistance: antimicrobial

## Genes
  dltA (AAJG31_17930): D-alanine--poly(phosphoribitol) ligase subunit 1 [K03367; EC 6.1.1.13]
